Histidine metabolism in Bartonella quintana str. Toulouse
Subsystem of 283165.4 (emmamglass/PATHGENN), a genome-scale metabolic model of Bartonella quintana str. Toulouse. It holds 11 reactions and 3 genes.
The model file names no subsystems; reactions are grouped by the subsystem or pathway that their identifiers have in BiGG, VMH, KEGG or MetaCyc, so a group may be only a fragment of its pathway.
Gene identifiers with a prefix, such as bqu:BQ06730, appear to be sequence matches in KEGG and can belong to other species.

1. L-Histidine Ammonia-Lyase (Urocanate-Forming) (rxn00867_c), EC 4.3.1.3
   L-Histidine → Urocanate + NH3  (cytosol)
   Genes: bqu:BQ06730

2. 4,5-Dihydro-4-oxo-5-imidazolepropanoate hydro-lyase (rxn02085_c), EC 4.2.1.49
   4-Imidazolone-5-propanoate ⇌ H2O + Urocanate  (cytosol)

3. Imidazole acetaldehyde:NAD+ oxidoreductase (rxn32516_c), EC 1.2.1.3
   Imidazole acetaldehyde + H2O + NAD ⇌ 4-Imidazoleacetate + NADH + 2 H+  (cytosol)
   Genes: bqu:BQ02840

4. rxn11597 (rxn11597_c)
   4-Imidazolone-5-propanoate + 3 H2O + A ⇌ 4-Oxoglutaramate + NH3 + Formate + AH2  (cytosol)

5. Phosphoribosyladenosine Triphosphate:Pyrophosphate Phosphoribosyltransferase (rxn19213_c), EC 2.4.2.17
   ATP + PRPP → PPi + H+ + Phosphoribosyl-ATP  (cytosol)

6. Phosphoribosyl-Atp Pyrophosphatase (rxn19898_c), EC 3.6.1.31
   Phosphoribosyl-ATP + H2O → Phosphoribosyl-AMP + PPi + 2 H+  (cytosol)
   Genes: vff:VITFI_CDS0187

7. 1-(5-phospho-D-ribosyl)-AMP 1,6-hydrolase (rxn30697_c), EC 3.5.4.19
   H2O + Phosphoribosyl-AMP ⇌ phosphoribosylformiminoaicar-phosphate  (cytosol)
   Genes: vff:VITFI_CDS0187

8. N-(5'-Phospho-D-Ribosylformimino)-5-Amino-1- (5''-Phospho-D-Ribosyl)-4-Imidazolecarboxamide Ketol-Isomerase (rxn03175_c), EC 5.3.1.16
   phosphoribosylformiminoaicar-phosphate ⇌ phosphoribulosylformimino-AICAR-phosphate  (cytosol)

9. rxn39455_c
   H2O + 4-Imidazolone-5-propanoate → NH3 + Formate + 4-Oxoglutaramate  (cytosol)

10. 5-Amino-2-oxopentanoate:2-oxoglutarate aminotransferase (rxn02320_c), EC 2.6.1.9
   L-histidinol-phosphate + 2-Oxoglutarate ⇌ imidazole acetol-phosphate + L-Glutamate  (cytosol)

11. L-Histidinol-phosphate phosphohydrolase (rxn02160_c), EC 3.1.3.15
   L-histidinol-phosphate + H2O → L-Histidinol + Phosphate  (cytosol)

Genes: bqu:BQ06730, vff:VITFI_CDS0187, bqu:BQ02840